mbry_add_from_modelseed_4.xml_gapfill_model (xinlia/BuildGEM): Transport, Mitochondrial
Organism: an organism or community that the file does not name
8 reactions.
The model file names no subsystems; reactions are grouped by the subsystem or pathway that their identifiers have in BiGG, VMH, KEGG or MetaCyc, so a group may be only a fragment of its pathway.

- Phosphate [extracellular space] + H+ [extracellular space] <=> Phosphate [cytosol] + H+ [cytosol]. Inorganic phosphate transporter (EC 2.A.20.-.-), no gene assigned.
- L-Proline [cytosol] <=> L-Proline [extracellular space]. L-proline transport via diffusion (extracellular to periplasm), no gene assigned.
- H+ [extracellular space] + L-Valine [extracellular space] <=> H+ [cytosol] + L-Valine [cytosol]. L-valine transport in via proton symport, no gene assigned.
- L-Methionine [extracellular space] + H+ [extracellular space] <=> L-Methionine [cytosol] + H+ [cytosol]. L-methionine reversible transport via proton symport, no gene assigned.
- L-Glutamate [extracellular space] + H+ [extracellular space] <=> L-Glutamate [cytosol] + H+ [cytosol]. GLUt2, no gene assigned.
- L-Threonine [extracellular space] + H+ [extracellular space] <=> H+ [cytosol] + L-Threonine [cytosol]. THRt2, no gene assigned.
- L-Serine [extracellular space] + H+ [extracellular space] <=> L-Serine [cytosol] + H+ [cytosol]. SERt2 (EC 2.A.42.-.-), no gene assigned.
- L-Histidine [extracellular space] + H+ [extracellular space] <=> H+ [cytosol] + L-Histidine [cytosol]. HISt2, no gene assigned.